# Cardiolipin Biosynthesis CL(i-12:0/a-21:0/i-21:0/a-17:0) (SMP0050686, PW051594)

Organism: Homo sapiens
Category: Disease

## Summary
Cardiolipin (CL) is an important component of the inner mitochondrial membrane where it constitutes about 20% of the total lipid composition. It is essential for the optimal function of numerous enzymes that are involved in mitochondrial energy metabolism. (Wikipedia) Cardiolipin biosynthesis occurs mainly in the mitochondria, but there also exists an alternative synthesis route for CDP-diacylglycerol that takes place in the endoplasmic reticulum. This second route may supplement this pathway. All membrane-localized enzymes are coloured dark green in the image. First, dihydroxyacetone phosphate (or glycerone phosphate) from glycolysis is used by the cytosolic enzyme glycerol-3-phosphate dehydrogenase [NAD(+)] to synthesize sn-glycerol 3-phosphate. Second, the mitochondrial outer membrane enzyme glycerol-3-phosphate acyltransferase esterifies an acyl-group to the sn-1 position of sn-glycerol 3-phosphate to form 1-acyl-sn-glycerol 3-phosphate (lysophosphatidic acid or LPA). Third, the enzyme 1-acyl-sn-glycerol-3-phosphate acyltransferase converts LPA into phosphatidic acid (PA or 1,2-diacyl-sn-glycerol 3-phosphate) by esterifying an acyl-group to the sn-2 position of the glycerol backbone. PA is then transferred to the inner mitochondrial membrane to continue cardiolipin synthesis. Fourth, magnesium-dependent phosphatidate cytidylyltransferase catalyzes the conversion of PA into CDP-diacylglycerol. Fifth, CDP-diacylglycerol--glycerol-3-phosphate 3-phosphatidyltransferase synthesizes phosphatidylglycerophosphate (PGP). Sixth, phosphatidylglycerophosphatase and protein-tyrosine phosphatase dephosphorylates PGP to form phosphatidylglycerol (PG). Last, cardiolipin synthase catalyzes the synthesis of cardiolipin by transferring a phosphatidyl group from a second CDP-diacylglycerol to PG. It requires a divalent metal cation cofactor. Newly synthesized cardiolipins undergo remodeling, a process carried out by the enzyme tafazzin. A mutated tafazzin gene disrupts this post-synthetic remodeling and causes Barth syndrome (BTHS), an X-linked human disease (PMID: 16973164). BTHS patients seem to lack acyl specificity and consequently, many potential cardiolipin species can exist (PMID: 16226238).

## Proteins
Phosphatidate cytidylyltransferase 2 (CDS2, O95674); Cardiolipin synthase (CRLS1, Q9UJA2); CDP-diacylglycerol--glycerol-3-phosphate 3-phosphatidyltransferase, mitochondrial (PGS1, Q32NB8); Glycerol-3-phosphate acyltransferase 1, mitochondrial (GPAM, Q9HCL2); Glycerol-3-phosphate dehydrogenase [NAD(+)], cytoplasmic (GPD1, P21695); Phosphatidylglycerophosphatase and protein-tyrosine phosphatase 1 (PTPMT1, Q8WUK0); 1-acyl-sn-glycerol-3-phosphate acyltransferase epsilon (AGPAT5, Q9NUQ2)

## Metabolites
Anteisoheneicosanoyl-CoA; CDP-DG(i-12:0/a-21:0); CDP-DG(i-21:0/a-17:0); CL(i-12:0/a-21:0/i-21:0/a-17:0); Coenzyme A; Cytidine monophosphate; Cytidine triphosphate; Dihydroxyacetone phosphate; Glycerol 3-phosphate; Hydrogen Ion; Isododecanoyl-CoA; LPA(i-12:0/0:0); NAD; NADH; PA(i-12:0/a-21:0); PG(i-12:0/a-21:0); PGP(i-12:0/a-21:0); Phosphate; Pyrophosphate; Water

## Reactions and transport
1. NADH + Dihydroxyacetone phosphate + Hydrogen Ion => NAD + Glycerol 3-phosphate; catalysed by Glycerol-3-phosphate dehydrogenase [NAD(+)], cytoplasmic (GPD1)
2. Isododecanoyl-CoA + Glycerol 3-phosphate => Coenzyme A + LPA(i-12:0/0:0); catalysed by Glycerol-3-phosphate acyltransferase 1, mitochondrial (GPAM)
3. LPA(i-12:0/0:0) + Anteisoheneicosanoyl-CoA => Coenzyme A + PA(i-12:0/a-21:0); catalysed by 1-acyl-sn-glycerol-3-phosphate acyltransferase epsilon (AGPAT5)
4. Cytidine triphosphate + PA(i-12:0/a-21:0) => CDP-DG(i-12:0/a-21:0) + Pyrophosphate; catalysed by Phosphatidate cytidylyltransferase 2 (CDS2); EC 2.7.7.41
5. CDP-DG(i-12:0/a-21:0) + Glycerol 3-phosphate => Cytidine monophosphate + PGP(i-12:0/a-21:0); catalysed by CDP-diacylglycerol--glycerol-3-phosphate 3-phosphatidyltransferase, mitochondrial (PGS1); EC 2.7.8.5
6. Water + PGP(i-12:0/a-21:0) => Phosphate + PG(i-12:0/a-21:0); catalysed by Phosphatidylglycerophosphatase and protein-tyrosine phosphatase 1 (PTPMT1)
7. CDP-DG(i-21:0/a-17:0) + PG(i-12:0/a-21:0) => Cytidine monophosphate + CL(i-12:0/a-21:0/i-21:0/a-17:0); catalysed by Cardiolipin synthase (CRLS1)

## Linked pathways
Glycolysis via Dihydroxyacetone phosphate

## References
PMID 16678169, PMID 21173190, PMID 22409430, PMID 18238778, PMID 16460752, PMID 24549054, PMID 7772607, PMID 14702039, PMID 17974005